# Phospholipid Biosynthesis CL(15:0cycw5/16:1(9Z)/17:0cycw7/15:0cycw5) (SMP0001149, PW001133)

Organism: Escherichia coli
Category: Metabolite Pathway / Metabolic

## Summary
Phospholipids are membrane components in E. coli. The major phospholipids of E. coli are phosphatidylethanolamine, phosphatidylglycerol, and cardiolipin. All phospholipids contain sn-glycerol-3-phosphate esterified with fatty acids at the sn-1 and sn-2 positions. The reaction starts from a glycerone phosphate (dihydroxyacetone phosphate) produced in glycolysis. The glycerone phosphate is transformed into an sn-glycerol 3-phosphate (glycerol 3 phosphate) by NADPH-driven glycerol-3-phosphate dehydrogenase. sn-Glycerol 3-phosphate is transformed to a 1-acyl-sn-glycerol 3-phosphate (lysophosphatidic acid). This can be achieved by an sn-glycerol-3-phosphate acyltransferase that interacts either with a long-chain acyl-CoA or with an acyl-[acp]. The 1-acyl-sn-glycerol 3-phosphate is transformed into a 1,2-diacyl-sn-glycerol 3-phosphate (phosphatidic acid) through a 1-acylglycerol-3-phosphate O-acyltransferase. This compound is then converted into a CPD-diacylglycerol through a CTP phosphatidate cytididyltransferase. CPD-diacylglycerol can be transformed either into an L-1-phosphatidylserine or an L-1-phosphatidylglycerol-phosphate through a phosphatidylserine synthase or a phosphatidylglycerophosphate synthase, respectively. The L-1-phosphatidylserine transforms into L-1-phosphatidylethanolamine through a phosphatidylserine decarboxylase. On the other hand, L-1-phosphatidylglycerol-phosphate gets transformed into an L-1-phosphatidyl-glycerol through a phosphatidylglycerophosphatase. These 2 products combine to produce a cardiolipin and an ethanolamine. The L-1 phosphatidyl-glycerol can also interact with cardiolipin synthase resulting in a glycerol and a cardiolipin.

## Proteins
1-acyl-sn-glycerol-3-phosphate acyltransferase (plsC, P26647); Glycerol-3-phosphate dehydrogenase [NAD(P)+] (gpsA, P0A6S7); Phosphatidylglycerophosphatase A (pgpA, P18200); CDP-diacylglycerol--serine O-phosphatidyltransferase (pssA, P23830); Acyl carrier protein (acpP, P0A6A8); Glycerol-3-phosphate acyltransferase (plsB, P0A7A7); CDP-diacylglycerol--glycerol-3-phosphate 3-phosphatidyltransferase (pgsA, P0ABF8); cardiolipin synthase c (clsC, P75919); Phosphatidate cytidylyltransferase (cdsA, P0ABG1); Phosphatidylserine decarboxylase proenzyme (psd, P0A8K1); Phosphatidylglycerophosphatase B (pgpB, P0A924)

## Metabolites
CDP-DG(19:1(9Z)/18:1(9Z)); CL(15:0cyclo/16:1(9Z)/17:0cycw7c/15:0cyclo); Carbon dioxide; Coenzyme A; Cytidine monophosphate; Cytidine triphosphate; DG(19:1(9Z)/18:1(9Z)/0:0); Dihydroxyacetone phosphate; Ethanolamine; Glycerol 3-phosphate; Hydrogen Ion; L-Serine; LPA(18:1(9Z)/0:0); NADP; NADPH; Octadecenoyl-CoA (N-C18:1CoA); PE(15:0/17:0cycw7c); PG(15:0/16:1); PGP(16:0/16:0); PGP(18:1(9Z)/18:1(9Z)); PS(17:0/16:0); PS(19:iso/18:1(9Z)); Phosphate; Pyrophosphate; Stearoyl-CoA; Water

## Reactions and transport
1. Dihydroxyacetone phosphate + Hydrogen Ion + NADPH => NADP + Glycerol 3-phosphate; catalyst: glycerol-3-phosphate dehydrogenase (aerobic) (gpsA); EC 1.1.1.94
2. Acyl carrier protein (acpP) + Glycerol 3-phosphate => Acyl carrier protein (acpP) + LPA(18:1(9Z)/0:0); catalyst: Glycerol-3-phosphate acyltransferase (plsB)
3. LPA(18:1(9Z)/0:0) + Stearoyl-CoA => Coenzyme A + DG(19:1(9Z)/18:1(9Z)/0:0); catalyst: 1-acyl-sn-glycerol-3-phosphate acyltransferase (plsC)
4. Cytidine triphosphate + Hydrogen Ion + DG(19:1(9Z)/18:1(9Z)/0:0) => CDP-DG(19:1(9Z)/18:1(9Z)) + Pyrophosphate; catalyst: Phosphatidate cytidylyltransferase (cdsA)
5. CDP-DG(19:1(9Z)/18:1(9Z)) + Glycerol 3-phosphate => Cytidine monophosphate + Hydrogen Ion + PGP(18:1(9Z)/18:1(9Z)); catalyst: CDP-diacylglycerol--glycerol-3-phosphate 3-phosphatidyltransferase (pgsA)
6. CDP-DG(19:1(9Z)/18:1(9Z)) + L-Serine => Cytidine monophosphate + Hydrogen Ion + PS(19:iso/18:1(9Z)); catalyst: CDP-diacylglycerol--serine O-phosphatidyltransferase (pssA)
7. Acyl carrier protein (acpP) + LPA(18:1(9Z)/0:0) => Acyl carrier protein (acpP) + DG(19:1(9Z)/18:1(9Z)/0:0); catalyst: 1-acyl-sn-glycerol-3-phosphate acyltransferase (plsC)
8. Octadecenoyl-CoA (N-C18:1CoA) + Glycerol 3-phosphate => Coenzyme A + LPA(18:1(9Z)/0:0); catalyst: Glycerol-3-phosphate acyltransferase (plsB)
9. Water + PGP(16:0/16:0) => PG(15:0/16:1) + Phosphate; catalyst: phosphatidylglycerophosphatase (pgpB, pgpA)
10. Hydrogen Ion + PS(17:0/16:0) => PE(15:0/17:0cycw7c) + Carbon dioxide; catalyst: Phosphatidylserine decarboxylase proenzyme (psd)
11. PG(15:0/16:1) + PE(15:0/17:0cycw7c) => Ethanolamine + CL(15:0cyclo/16:1(9Z)/17:0cycw7c/15:0cyclo); catalyst: cardiolipin synthase c (clsC)

## Linked pathways
glycolysis and pyruvate dehydrogenase (SMP00807)

## References
PMID 26443744, PMID 8041620, PMID 9278503, PMID 16738553, PMID 10074094, PMID 6251087, PMID 6997313, PMID 1557036, PMID 2995358, PMID 2002065, PMID 9205837, PMID 3042771, PMID 7610040, PMID 3003065, PMID 8195097, PMID 9097040, PMID 2846511, PMID 8940025